One subsystem of AGORA2 Bacteroides fragilis YCH46, a genome-scale metabolic model of Bacteroides fragilis YCH46, version 2.01: 9 reactions and 9 genes.

reaction | equation | compartment | EC | gene rule | PMID
5aizc decarboxylase | 5-amino-1-(5-phospho-D-ribosyl)imidazole-4-carboxylate + H+ -> 5-amino-1-(5-phospho-D-ribosyl)imidazole + CO2 | cytosol | 4.1.1.21 | 6666666.58861.peg.4507 | -
Adenosine Deaminase | Adenosine + H2O + H+ -> Inosine + Ammonium | cytosol | 3.5.4.4 | 6666666.58861.peg.3969 | -
Purine-Nucleoside Phosphorylase (Inosine) | Inosine + phosphate <-> Hypoxanthine + alpha-D-Ribose 1-phosphate | cytosol | 2.4.2.1, 2.4.2.15 | 6666666.58861.peg.1228 or 6666666.58861.peg.3567 | -
Purine-Nucleoside Phosphorylase (Deoxyinosine) | Deoxyinosine + phosphate <-> 2-Deoxy-D-ribose 1-phosphate + Hypoxanthine | cytosol | 2.4.2.1, 2.4.2.4 | 6666666.58861.peg.1228 or 6666666.58861.peg.3567 | -
Purine-Nucleoside Phosphorylase (Deoxyadenosine) | 2-deoxyadenosine + phosphate <-> 2-Deoxy-D-ribose 1-phosphate + Adenine | cytosol | 2.4.2.1 | 6666666.58861.peg.1228 or 6666666.58861.peg.3567 | -
Purine-Nucleoside Phosphorylase (Deoxyguanosine) | Deoxyguanosine + phosphate <-> 2-Deoxy-D-ribose 1-phosphate + Guanine | cytosol | 2.4.2.1, 2.4.2.4 | 6666666.58861.peg.1228 or 6666666.58861.peg.3567 | -
Purine-Nucleoside Phosphorylase (Guanosine) | Guanosine + phosphate <-> Guanine + alpha-D-Ribose 1-phosphate | cytosol | 2.4.2.1, 2.4.2.15 | 6666666.58861.peg.1228 or 6666666.58861.peg.3567 | -
5-Nucleotidase (IMP) | H2O + IMP -> Inosine + phosphate | cytosol | 3.1.3.5, 3.1.3.99 | 6666666.58861.peg.621 or 6666666.58861.peg.620 or 6666666.58861.peg.3025 or 6666666.58861.peg.1871 | -
xanthine phosphoribosyltransferase | 5-Phospho-alpha-D-ribose 1-diphosphate + Xanthine -> Diphosphate + Xanthosine 5-phosphate | cytosol | 2.4.2.22, 2.4.2.8 | 295405.11.1644.peg | -

Subsystem: Purine catabolism